One subsystem of 1806053.29 (emmamglass/PATHGENN), a genome-scale metabolic model of Corynebacterium diphtheriae bv. mitis: 15 reactions and 20 genes.
The model file names no subsystems; reactions are grouped by the subsystem or pathway that their identifiers have in BiGG, VMH, KEGG or MetaCyc, so a group may be only a fragment of its pathway.
The model names genes by KEGG entries, such as cpp:CpP54B96_0252. These are probably homologs, not this organism's own genes.

- deoxyribose-5-phosphate ⇌ Acetaldehyde + Glyceraldehyde3-phosphate in the cytosol. 2-Deoxy-D-Ribose-5-Phosphate Acetaldehyde-Lyase (D-Glyceraldehyde-3-Phosphate-Forming) (EC 4.1.2.4), encoded by cpp:CpP54B96_0252 or cdr:CDHC03_0206.
- Sedoheptulose7-phosphate + Glyceraldehyde3-phosphate ⇌ D-fructose-6-phosphate + D-Erythrose4-phosphate in the cytosol. Transaldolase (EC 2.2.1.2), encoded by cdi:DIP1303.
- D-Xylulose5-phosphate + D-Erythrose4-phosphate ⇌ Glyceraldehyde3-phosphate + 6-O-phosphonato-beta-D-fructofuranose in the cytosol. D-Fructose 6-phosphate:D-glyceraldehyde-3-phosphate glycolaldehyde transferase (EC 2.2.1.1), encoded by apv:Apar_0129 or cdr:CDHC03_1205.
- alpha-D-Ribose 5-phosphate + D-Xylulose5-phosphate ⇌ Glyceraldehyde3-phosphate + Sedoheptulose7-phosphate in the cytosol. Transketolase (EC 2.2.1.1), encoded by apv:Apar_0129 or cdr:CDHC03_1205.
- D-Ribose + ATP ⇌ ADP + H+ + ribose-5-phosphate in the cytosol. Ribokinase (EC 2.7.1.15), encoded by mbj:KQ51_01759 or pvl:AOB99_08105 or cda:CDHC04_0561.
- ribose-5-phosphate + ATP ⇌ AMP + H+ + PRPP in the cytosol. 5-phosphoribose pyrophosphorylase (EC 2.7.6.1), encoded by cdi:DIP0903.
- ribose-5-phosphate ⇌ D-Ribulose5-phosphate in the cytosol. 5-phosphoribose isomerase (EC 5.3.1.6), encoded by cdp:CD241_1728.
- 6-Phospho-D-gluconate + NADP ⇌ D-Ribulose5-phosphate + NADPH + CO2 in the cytosol. Phosphogluconate Dehydrogenase (Decarboxylating) (EC 1.1.1.351, 1.1.1.44), encoded by mkr:MKOR_00050 or cda:CDHC04_1126 or snu:SPNA45_01674.
- D-Ribulose5-phosphate ⇌ D-Xylulose5-phosphate in the cytosol. Erythrose-4-Phosphate Epimerase (EC 5.1.3.1), encoded by cdi:DIP1320.
- ADP + H+ + deoxyribose-5-phosphate ⇌ Thyminose + ATP in the cytosol. Deoxyribokinase (EC 2.7.1.15), encoded by mbj:KQ51_01759 or pvl:AOB99_08105 or cda:CDHC04_0561.
- Glycerate + ATP ⇌ 2-Phospho-D-glycerate + ADP + H+ in the cytosol. ATP:(R)-glycerate 2-phosphotransferase (EC 2.7.1.-, 2.7.1.165, 2.7.1.31), encoded by cdh:CDB402_1453.
- NADP + beta-D-Glucose 6-phosphate ⇌ 6-phospho-D-glucono-1-5-lactone + NADPH + H+ in the cytosol. 6-phosphoglucose dehydrogenase (EC 1.1.1.49), encoded by cdi:DIP1304.
- H2O + 6-phospho-D-glucono-1-5-lactone ⇌ H+ + 6-Phospho-D-gluconate in the cytosol. 6-Phosphogluconolactonase (EC 3.1.1.31), encoded by cdi:DIP1306.
- GLCN + ATP ⇌ ADP + H+ + 6-Phospho-D-gluconate in the cytosol. Gluconokinase (EC 2.7.1.12), encoded by cdz:CD31A_0247.
- Ribose 1-phosphate ⇌ alpha-D-Ribose 5-phosphate in the cytosol. Phosphoglucomutase (EC 5.4.2.2, 5.4.2.7), encoded by salx:SALLE_v1c03860 or cdz:CD31A_1882.

Subsystem: Pentose phosphate pathway